Gut microbiome atlas model msp_0564: Lysine biosynthesis
Organism: [Fusobacterium] sp. CAG:439 (metagenomic species pangenome msp_0564)
13 reactions.
The model file names no subsystems; reactions are grouped by the subsystem or pathway that their identifiers have in BiGG, VMH, KEGG or MetaCyc, so a group may be only a fragment of its pathway.

1. 2-Hydroxybutane-1,2,4-tricarboxylate 2-oxoglutarate-lyase, EC 2.3.3.14, 4.1.3.21
   H2O + Acetyl-CoA + 2-Oxoglutarate → CoA + H+ + Homocitrate  (cytosol)

2. 2-Hydroxybutane-1,2,4-tricarboxylate hydro-lyase, EC 4.2.1.36, 4.2.1.79
   Homocitrate ⇌ H2O + cis-Homoaconitate  (cytosol)

3. Homoisocitrate hydro-lyase, EC 4.2.1.36
   Homoisocitrate ⇌ H2O + cis-Homoaconitate  (cytosol)

4. N6-Acetyl-LL-2,6-diaminoheptanedioate amidohydrolase, EC 3.5.1.47
   H2O + N-acetyl-LL-2,6-diaminopimelate → Acetate + LL-2,6-Diaminopimelate  (cytosol)

5. LL-2,6-Diaminoheptanedioate 2-epimerase, EC 5.1.1.7
   LL-2,6-Diaminopimelate ⇌ meso-2,6-Diaminopimelate  (cytosol)

6. meso-2,6-Diaminoheptanedioate carboxy-lyase, EC 4.1.1.20
   H+ + meso-2,6-Diaminopimelate → CO2 + L-Lysine  (cytosol)

7. UDP-N-acetylmuramoyl-L-alanyl-D-glutamate:meso-2,6-, EC 6.3.2.13
   ATP + meso-2,6-Diaminopimelate + UDP-N-acetylmuramoyl-L-alanyl-D-glutamate → ADP + Phosphate + H+ + UDP-N-acetylmuramoyl-L-alanyl-D-gamma-glutamyl-meso-2-6-diaminopimelate  (cytosol)

8. UDP-N-acetylmuramoyl-L-alanyl-D-glutamyl-meso-2,6-, EC 6.3.2.10, 6.3.2.15
   ATP + Ala-Ala + UDP-N-acetylmuramoyl-L-alanyl-D-gamma-glutamyl-meso-2-6-diaminopimelate → ADP + Phosphate + H+ + UDP-N-acetylmuramoyl-L-alanyl-D-glutamyl-6-carboxy-L-lysyl-D-alanyl- D-alanine  (cytosol)

9. LL-2,6-diaminoheptanedioate:2-oxoglutarate aminotransferase, EC 2.6.1.83
   2-Oxoglutarate + LL-2,6-Diaminopimelate → H2O + L-Glutamate + H+ + tetrahydrodipicolinate  (cytosol)

10. Acetyl-L,L-diaminopimelate aminotransferase, EC 2.6.1.-
   2-Oxoglutarate + N-acetyl-LL-2,6-diaminopimelate ⇌ L-Glutamate + L-2-Acetamido-6-oxopimelate  (cytosol)

11. Acetyl-CoA:L-2,3,4,5-tetrahydrodipicolinate N2-acetyltransferase, EC 2.3.1.89
   H2O + Acetyl-CoA + tetrahydrodipicolinate ⇌ CoA + L-2-Acetamido-6-oxopimelate  (cytosol)

12. 2,3,4,5-Tetrahydrodipicolinate:NAD+ oxidoreductase, EC 1.3.1.26
   NAD + tetrahydrodipicolinate ⇌ NADH + H+ + Dihydrodipicolinate  (cytosol)

13. 2,3,4,5-Tetrahydrodipicolinate:NADP+ oxidoreductase, EC 1.3.1.26
   NADP + tetrahydrodipicolinate ⇌ NADPH + H+ + Dihydrodipicolinate  (cytosol)